Glutathione metabolism - Pseudomonas sp. MT-1
KEGG pathway psmt00480
Organism: Pseudomonas sp. MT-1 (Prokaryotes > Bacteria > other Gammaproteobacteria > Pseudomonas)
Derived from the reference map by orthology, which does not show that the pathway is active here.
Class: Metabolism > Metabolism of other amino acids

[Glutathione biosynthesis, glutamate => glutathione (module M00118, complete in this genome)]
(1) L-Glutamate => gamma-L-Glutamyl-L-cysteine. ATP + L-Glutamate + L-Cysteine <=> ADP + Orthophosphate + gamma-L-Glutamyl-L-cysteine (R00894, EC 6.3.2.2). Catalysed by glutamate---cysteine ligase: MT1_0537.
(2) gamma-L-Glutamyl-L-cysteine => Glutathione. ATP + gamma-L-Glutamyl-L-cysteine + Glycine <=> ADP + Orthophosphate + Glutathione (R00497, EC 6.3.2.3). Catalysed by glutathione synthase: MT1_0764.

[Further reactions]
  5-Oxoproline => L-Glutamate. ATP + 5-Oxoproline + 2 H2O <=> ADP + Orthophosphate + L-Glutamate (R00251, EC 3.5.2.9). Catalysed by 5-oxoprolinase (ATP-hydrolysing) subunit A: MT1_1606; 5-oxoprolinase (ATP-hydrolysing) subunit B: MT1_1605.
  NADPH + Glutathione disulfide => NADP+ + Glutathione. 2 Glutathione + NADP+ <=> Glutathione disulfide + NADPH + H+ (R00115, EC 1.8.1.7). Catalysed by glutathione reductase (NADPH): MT1_2456.
  Glutathione => Glutathione disulfide. Hydrogen peroxide + 2 Glutathione <=> Glutathione disulfide + 2 H2O (R00274, EC 1.11.1.9). Catalysed by glutathione peroxidase: MT1_1829, MT1_1881, MT1_3622.
  Glutathione => Cys-Gly + L-Glutamate. Glutathione + H2O <=> Cys-Gly + L-Glutamate (R00494, EC 3.4.19.13). Catalysed by gamma-glutamyltranspeptidase / glutathione hydrolase: MT1_1719.
  Cys-Gly => Glycine + L-Cysteine. Cys-Gly + H2O <=> L-Cysteine + Glycine (R00899, EC 3.4.11.1, 3.4.11.2). Catalysed by leucyl aminopeptidase: MT1_1545; aminopeptidase N: MT1_1962.
  Glutathione + L-Amino acid => (5-L-Glutamyl)-L-amino acid + Cys-Gly. Glutathione + L-Amino acid <=> Cys-Gly + (5-L-Glutamyl)-L-amino acid (R01262, EC 2.3.2.2). Catalysed by gamma-glutamyltranspeptidase / glutathione hydrolase: MT1_1719.
  RX + Glutathione => R-S-Glutathione. RX + Glutathione <=> Halide + R-S-Glutathione (R03522, EC 2.5.1.18). Catalysed by glutathione S-transferase: MT1_1831, MT1_2349, MT1_2689, MT1_2803, MT1_3284.
  R-S-Glutathione => R-S-Cysteinylglycine + L-Glutamate. R-S-Glutathione + H2O <=> R-S-Cysteinylglycine + L-Glutamate (R03916, EC 2.3.2.2). Catalysed by gamma-glutamyltranspeptidase / glutathione hydrolase: MT1_1719.
  R-S-Cysteinylglycine => S-Substituted L-cysteine + Glycine. R-S-Cysteinylglycine + H2O <=> S-Substituted L-cysteine + Glycine (R04951, EC 3.4.11.1, 3.4.11.2). Catalysed by leucyl aminopeptidase: MT1_1545; aminopeptidase N: MT1_1962.
  NADP+ => NADPH. Isocitrate + NADP+ <=> 2-Oxoglutarate + CO2 + NADPH + H+ (R00267, EC 1.1.1.42). Catalysed by isocitrate dehydrogenase: MT1_2098, MT1_2099.
  NADP+ => NADPH. beta-D-Glucose 6-phosphate + NADP+ <=> D-Glucono-1,5-lactone 6-phosphate + NADPH + H+ (R02736, EC 1.1.1.363, 1.1.1.49). Catalysed by glucose-6-phosphate 1-dehydrogenase: MT1_0073, MT1_2753.
  L-Ornithine => Putrescine. L-Ornithine <=> Putrescine + CO2 (R00670, EC 4.1.1.17). Catalysed by ornithine decarboxylase: MT1_1226.
  Putrescine => Spermidine. S-Adenosylmethioninamine + Putrescine <=> 5'-Methylthioadenosine + Spermidine (R01920, EC 2.5.1.16). Catalysed by spermidine synthase: MT1_2672.
  Cadaverine => Aminopropylcadaverine. S-Adenosylmethioninamine + Cadaverine <=> 5'-Methylthioadenosine + Aminopropylcadaverine (R08359, EC 2.5.1.16). Catalysed by spermidine synthase: MT1_2672.

[Modules complete in this genome]
  Glutathione biosynthesis, glutamate => glutathione (M00118)
